Transport in Clostridium clariflavum DSM 19732
Subsystem of EMBL GEMs Clostridium clariflavum DSM 19732, a genome-scale metabolic model of Clostridium clariflavum DSM 19732. It holds 51 reactions and 61 genes.
The model file names no subsystems; reactions are grouped by the subsystem or pathway that their identifiers have in BiGG, VMH, KEGG or MetaCyc, so a group may be only a fragment of its pathway.

reaction | equation | compartment | EC | gene rule | PMID
2 Phosphoglycolate transport inout via proton symport | H+ [extracellular space] + 2-Phosphoglycolate [extracellular space] <=> 2-Phosphoglycolate [cytosol] + H+ [cytosol] | several | - | - | -
L-arabinose transport via proton symport | L-Arabinose [extracellular space] + H+ [extracellular space] <=> L-Arabinose [cytosol] + H+ [cytosol] | several | - | - | -
Calcium efflux  via ABC system | ATP [cytosol] + Calcium [cytosol] + H2O [cytosol] => ADP [cytosol] + H+ [cytosol] + Phosphate [cytosol] + Calcium [extracellular space] | several | 3.6.3, 3.6.3.8 | WP_014253976.1 | -
Cadmium transport out via ABC system | ATP [cytosol] + Cadmium [cytosol] + H2O [cytosol] => ADP [cytosol] + H+ [cytosol] + Phosphate [cytosol] + Cadmium [extracellular space] | several | 3.6.3.46 | WP_014256666.1 | -
Choline sulfate transport in via ABC system | ATP [cytosol] + H2O [cytosol] + Choline sulfate [extracellular space] => ADP [cytosol] + H+ [cytosol] + Phosphate [cytosol] + Choline sulfate [cytosol] | several | - | - | -
Citrate transport in via Ni complex | Citrate [extracellular space] + H+ [extracellular space] + Nickel [extracellular space] => Citrate [cytosol] + H+ [cytosol] + Nickel [cytosol] | several | - | - | -
Cobalt transport via ABC system | ATP [cytosol] + H2O [cytosol] + Co2+ [extracellular space] => ADP [cytosol] + Co2+ [cytosol] + H+ [cytosol] + Phosphate [cytosol] | several | - | (WP_014256594.1 and WP_014256595.1 and WP_014256596.1) or (WP_014256811.1 and WP_014256812.1 and WP_014256814.1) | -
Chromate transport out via proton antiport | H+ [extracellular space] + Chromate [cytosol] => H+ [cytosol] + Chromate [extracellular space] | several | - | WP_014256552.1 | -
Cytosine transport in via proton symport | Cytosine [extracellular space] + H+ [extracellular space] => Cytosine [cytosol] + H+ [cytosol] | several | - | - | -
Copper export via ATPase | ATP [cytosol] + Cu2+ [cytosol] + H2O [cytosol] => ADP [cytosol] + H+ [cytosol] + Phosphate [cytosol] + Cu2+ [extracellular space] | several | 3.6.3.4 | WP_041715091.1 | -
Dodecanoate transport via proton symport | Dodecanoate (n-C12:0) [periplasm] + H+ [periplasm] => Dodecanoate (n-C12:0) [cytosol] + H+ [cytosol] | several | - | - | -
Dipeptide transport via ABC system  cgly | ATP [cytosol] + H2O [cytosol] + Cys-Gly [extracellular space] => ADP [cytosol] + Cys-Gly [cytosol] + H+ [cytosol] + Phosphate [cytosol] | several | - | WP_014254182.1 and WP_014254184.1 and WP_014254185.1 and WP_014254186.1 | -
Iron (II) transport via ABC system | ATP [cytosol] + H2O [cytosol] + Fe2+ [extracellular space] => ADP [cytosol] + Fe2+ [cytosol] + H+ [cytosol] + Phosphate [cytosol] | several | - | WP_014254209.1 or WP_014254489.1 or WP_014255683.1 or (WP_014256072.1 and WP_014256073.1) | -
D-fructose transport via PEP:Pyr PTS | Phosphoenolpyruvate [cytosol] + D-Fructose [extracellular space] => D-Fructose 1-phosphate [cytosol] + Pyruvate [cytosol] | several | - | - | -
L-glutamine transport via ABC system | ATP [cytosol] + H2O [cytosol] + L-Glutamine [extracellular space] => ADP [cytosol] + L-Glutamine [cytosol] + H+ [cytosol] + Phosphate [cytosol] | several | 3.6.3.21 | WP_014256734.1 and WP_014256736.1 and WP_014256737.1 and WP_027622155.1 | -
L-glutamate transport via ABC system | ATP [cytosol] + H2O [cytosol] + L-Glutamate [extracellular space] => ADP [cytosol] + L-Glutamate [cytosol] + H+ [cytosol] + Phosphate [cytosol] | several | 3.6.3.21 | WP_014255440.1 and WP_014256726.1 | -
Glucan transport via ATP transporter | ATP [cytosol] + H2O [cytosol] + Beta-1,3/1,4-glucan (Barley, n=6, Glc beta1->3,4 Glc) [extracellular space] => ADP [cytosol] + H+ [cytosol] + Phosphate [cytosol] + Beta-1,3/1,4-glucan (Barley, n=6, Glc beta1->3,4 Glc) [cytosol] | several | - | - | -
Glucan transport via ATP transporter | ATP [cytosol] + H2O [cytosol] + Beta-1,3/1,4-glucan (Barley, n=4, Glc beta1->3,4 Glc) [extracellular space] => ADP [cytosol] + H+ [cytosol] + Phosphate [cytosol] + Beta-1,3/1,4-glucan (Barley, n=4, Glc beta1->3,4 Glc) [cytosol] | several | - | - | -
Hexadecanoate transport via proton symport | H+ [periplasm] + Hexadecanoate (n-C16:0) [periplasm] => H+ [cytosol] + Hexadecanoate (n-C16:0) [cytosol] | several | - | WP_014253661.1 | -
Indoleacetaldehyde transport  extracellular | Indole 3 acetaldehyde [cytosol] <=> Indole 3 acetaldehyde [extracellular space] | several | - | - | -
Lactose transport via PEP:Pyr PTS | Phosphoenolpyruvate [cytosol] + Lactose [extracellular space] => Pyruvate [cytosol] + Lactose-6-phosphate [cytosol] | several | - | - | -
Cysteate transport via ABC system | ATP [cytosol] + H2O [cytosol] + L-Cysteate [extracellular space] => ADP [cytosol] + H+ [cytosol] + Phosphate [cytosol] + L-Cysteate [cytosol] | several | - | WP_014254335.1 and WP_014254555.1 and WP_014255314.1 | -
Laminoribiose transport via ABC-transporter | ATP [cytosol] + H2O [cytosol] + Laminaribiose [extracellular space] => ADP [cytosol] + H+ [cytosol] + Phosphate [cytosol] + Laminaribiose [cytosol] | several | - | - | -
MALTHPabc | ATP [cytosol] + H2O [cytosol] + Maltoheptaose [extracellular space] => ADP [cytosol] + H+ [cytosol] + Maltoheptaose [cytosol] + Phosphate [cytosol] | several | - | - | -
L-methionine transport via ABC system | ATP [cytosol] + H2O [cytosol] + L-Methionine [extracellular space] => ADP [cytosol] + H+ [cytosol] + L-Methionine [cytosol] + Phosphate [cytosol] | several | - | WP_014255835.1 and WP_014255836.1 and WP_014256742.1 | -
L methionine S oxide transport via ABC system | ATP [cytosol] + H2O [cytosol] + L Methionine S oxide [extracellular space] => ADP [cytosol] + H+ [cytosol] + Phosphate [cytosol] + L Methionine S oxide [cytosol] | several | - | WP_014255835.1 and WP_014255836.1 and WP_014256742.1 | -
Magnesium transport in/out via permease (no H+) | Magnesium [extracellular space] => Magnesium [cytosol] | several | - | WP_014256495.1 or WP_081467070.1 | -
Molybdate transport via ABC system | ATP [cytosol] + H2O [cytosol] + Molybdate [extracellular space] => ADP [cytosol] + H+ [cytosol] + Molybdate [cytosol] + Phosphate [cytosol] | several | 3.6.3.29 | WP_014254565.1 and WP_014254566.1 and WP_081467018.1 | -
Ammonia ireversible transport (periplasm) | H+ [periplasm] + Ammonium [periplasm] => H+ [cytosol] + Ammonium [cytosol] | several | - | WP_014256883.1 | -
O-antigen unit (O5) translocase | H+ [periplasm] + Undecaprenyl diphosphate galactose-rhamnose-mannose-abequose-acetyl [cytosol] => H+ [cytosol] + Undecaprenyl diphosphate galactose-rhamnose-mannose-abequose-acetyl [periplasm] | several | - | - | -
O-antigen unit (O5) translocase | Undecaprenyl diphosphate galactose-rhamnose-mannose-abequose-acetyl [periplasm] => Undecaprenyl diphosphate galactose-rhamnose-mannose-abequose-acetyl [extracellular space] | several | - | - | -
Octadecanoate transport via proton symport | H+ [periplasm] + Octadecanoate (n-C18:0) [periplasm] => H+ [cytosol] + Octadecanoate (n-C18:0) [cytosol] | several | - | - | -
Octadecenoate transport via proton symport | H+ [periplasm] + Octadecenoate (n-C18:1) [periplasm] => H+ [cytosol] + Octadecenoate (n-C18:1) [cytosol] | several | - | - | -
PACt2r | H+ [extracellular space] + Phenylacetic acid [extracellular space] <=> H+ [cytosol] + Phenylacetic acid [cytosol] | several | - | - | -
Pdima translocase | Phthiocerol dimycocerosate A (Mtb) [cytosol] => Phthiocerol dimycocerosate A (Mtb) [extracellular space] | several | - | - | -
Phosphate transport via ABC system | ATP [cytosol] + H2O [cytosol] + Phosphate [extracellular space] => ADP [cytosol] + H+ [cytosol] + 2 Phosphate [cytosol] | several | 3.6.3.27 | WP_011838136.1 or (WP_011838136.1 and WP_014254906.1 and WP_014254907.1 and WP_014254908.1) | -
Raffinose transport in via proton symport | H+ [extracellular space] + Raffinose [extracellular space] => H+ [cytosol] + Raffinose [cytosol] | several | - | - | -
D-ribose transport via ABC system | ATP [cytosol] + H2O [cytosol] + D-Ribose [extracellular space] => ADP [cytosol] + H+ [cytosol] + Phosphate [cytosol] + D-Ribose [cytosol] | several | 3.6.3.17 | WP_014254092.1 and WP_014254120.1 and WP_081467002.1 | -
Ferredoxin:NAD oxidoreductase ( 2 protons traslocation) | 3 H+ [cytosol] + NAD+ [cytosol] + Ferredoxin (reduced form 4:2) [cytosol] => NADH [cytosol] + 2 H+ [extracellular space] + Ferredoxin (oxidized form 4:2) [cytosol] | several | - | WP_014253461.1 and WP_014253462.1 and WP_014253463.1 and WP_014253464.1 and WP_014253465.1 and WP_041714793.1 | -
Sulfate transport in via proton symport | H+ [extracellular space] + Sulfate [extracellular space] => H+ [cytosol] + Sulfate [cytosol] | several | - | WP_014256062.1 | -
Spermidine transport via ABC system | ATP [cytosol] + H2O [cytosol] + Spermidine [extracellular space] => ADP [cytosol] + H+ [cytosol] + Phosphate [cytosol] + Spermidine [cytosol] | several | 3.6.3.31 | WP_014255088.1 and WP_014255089.1 and WP_014255090.1 and WP_014255091.1 | -
Sulfur diffusion | Sulfur [extracellular space] <=> Sulfur [cytosol] | several | - | none (spontaneous) | -
Sucrose transport via PEP:Pyr PTS | Phosphoenolpyruvate [cytosol] + Sucrose [extracellular space] => Pyruvate [cytosol] + Sucrose 6-phosphate [cytosol] | several | - | - | -
Taurine transport via ABC system | ATP [cytosol] + H2O [cytosol] + Taurine [extracellular space] => ADP [cytosol] + H+ [cytosol] + Phosphate [cytosol] + Taurine [cytosol] | several | 3.6.3.36 | WP_014254335.1 and WP_014254555.1 and WP_014255314.1 | -
Uracil transport in via proton symport | H+ [extracellular space] + Uracil [extracellular space] => H+ [cytosol] + Uracil [cytosol] | several | - | WP_014255253.1 | -
Xylotriose ABC transport | ATP [cytosol] + H2O [cytosol] + Xylotriose [extracellular space] => ADP [cytosol] + H+ [cytosol] + Phosphate [cytosol] + Xylotriose [cytosol] | several | - | - | -
D-xylose transport via ABC system | ATP [cytosol] + H2O [cytosol] + D-Xylose [extracellular space] => ADP [cytosol] + H+ [cytosol] + Phosphate [cytosol] + D-Xylose [cytosol] | several | - | WP_014256988.1 and WP_014256989.1 and WP_014256990.1 | -
Oligo-xylan ABC transport | ATP [cytosol] + H2O [cytosol] + Xylan (4 backbone units, 1 glcur side chain) [extracellular space] => ADP [cytosol] + H+ [cytosol] + Phosphate [cytosol] + Xylan (4 backbone units, 1 glcur side chain) [cytosol] | several | - | - | -
Xylobiose ABC transport | ATP [cytosol] + H2O [cytosol] + Xylobiose [extracellular space] => ADP [cytosol] + H+ [cytosol] + Phosphate [cytosol] + Xylobiose [cytosol] | several | - | - | -
Formate transport in via proton symport | Formate [extracellular space] + H+ [extracellular space] => Formate [cytosol] + H+ [cytosol] | several | - | WP_081467003.1 | -
Formate transport via diffusion | Formate [cytosol] => Formate [extracellular space] | several | - | WP_081467003.1 | -